One subsystem of GCA_000024945.1 (dienerlab/2026_strain_course), a genome-scale metabolic model of an organism or community that the file does not name: 7 reactions and 3 genes.

reaction | equation | compartment | EC | gene rule | PMID
sn-Glycerol-3-phosphate:NAD+ 2-oxidoreductase | H+ + NADH + Glycerone-phosphate => NAD + Glycerol-3-phosphate | cytosol | 1.1.1.94 | CP001820_1_835 | -
sn-Glycerol-3-phosphate:NADP+ 2-oxidoreductase | H+ + NADPH + Glycerone-phosphate => NADP + Glycerol-3-phosphate | cytosol | 1.1.1.94 | CP001820_1_835 | -
alpha-D-Glucose 1-phosphate 1,6-phosphomutase | Glucose-1-phosphate <=> D-glucose-6-phosphate | cytosol | 5.4.2.2 | CP001820_1_1546 | -
D-Ribose 1,5-phosphomutase | Ribose 1-phosphate <=> ribose-5-phosphate | cytosol | 5.4.2.2 | CP001820_1_1546 or CP001820_1_774 | -
alpha-D-Hexose 1-phosphate 1,6-phosphomutase | alpha-D-Hexose 1-phosphate <=> alpha-D-Hexose 6-phosphate | cytosol | 5.4.2.2 | CP001820_1_1546 | -
alpha-D-glucose 1,6-phosphomutase | Glucose-1-phosphate <=> beta-D-Glucose 6-phosphate | cytosol | 5.4.2.2 | CP001820_1_1546 | -
D-Ribose 1,5-phosphomutase | Ribose 1-phosphate <=> alpha-D-Ribose 5-phosphate | cytosol | 5.4.2.2 | CP001820_1_1546 or CP001820_1_774 | -

Subsystem: glucosylglycerol biosynthesis